One subsystem of AGORA2 Streptococcus mutans TCI 152, a genome-scale metabolic model of Streptococcus mutans TCI 152, version 2.01: 108 reactions and 6 genes.

1. 10-methyl-undecanoyl-ACPmalonyl-[acyl-carrier-protein] C-acyltransferase (decarboxylating), EC 2.3.1.41
   10-methyl-undecanoyl-ACP + H+ + Malonyl-[acyl-carrier protein] -> 12-methyl-3-oxo-tridecanoyl-ACP + acyl carrier protein + CO2  (cytosol)
   Genes: K7K_RS0107625 and K7K_RS0107650

2. 12-methyl-3-oxo-tridecanoyl-ACPNADP+ oxidoreductase, EC 1.1.1.100
   12-methyl-3-oxo-tridecanoyl-ACP + H+ + NADPH <-> 12-methyl-3-hydroxy-tridecanoyl-ACP + NADP+  (cytosol)
   Genes: K7K_RS0107630

3. 12-methyl-tridecanoyl-ACPmalonyl-[acyl-carrier-protein] C-acyltransferase (decarboxylating), EC 2.3.1.41
   12-methyl-tridecanoyl-ACP + H+ + Malonyl-[acyl-carrier protein] -> 14-methyl-3-oxo-pentadecanoyl-ACP + acyl carrier protein + CO2  (cytosol)
   Genes: K7K_RS0107650 and K7K_RS0107625

4. 14-methyl-3-oxo-pentadecanoyl-ACPNADP+ oxidoreductase, EC 1.1.1.100
   14-methyl-3-oxo-pentadecanoyl-ACP + H+ + NADPH <-> 14-methyl-3-hydroxy-pentadecanoyl-ACP + NADP+  (cytosol)
   Genes: K7K_RS0107630

5. 2-methylpropionyl-ACPmalonyl-[acyl-carrier-protein] C-acyltransferase (decarboxylating), EC 2.3.1.41
   2-methylpropionyl-ACP,isobutyryl-ACP + H+ + Malonyl-[acyl-carrier protein] -> 4-methyl-3-oxo-pentanoyl-ACP + acyl carrier protein + CO2  (cytosol)
   Genes: K7K_RS0107650 and K7K_RS0107625

6. 4-methyl-3-oxo-pentanoyl-ACPNADP+ oxidoreductase, EC 1.1.1.100
   4-methyl-3-oxo-pentanoyl-ACP + H+ + NADPH <-> 4-methyl-3-hydroxy-pentanoyl-ACP + NADP+  (cytosol)
   Genes: K7K_RS0107630

7. 3-methylbutanoyl-ACPmalonyl-[acyl-carrier-protein] C-acyltransferase (decarboxylating), EC 2.3.1.41
   3-methylbutanoyl-ACP,isovaleryl-ACP + H+ + Malonyl-[acyl-carrier protein] -> 5-methyl-3-oxo-hexanoyl-ACP + acyl carrier protein + CO2  (cytosol)
   Genes: K7K_RS0107650 and K7K_RS0107625

8. 5-methyl-3-oxo-hexanoyl-ACPNADP+ oxidoreductase, EC 1.1.1.100
   5-methyl-3-oxo-hexanoyl-ACP + H+ + NADPH <-> 5-methyl-3-hydroxy-hexanoyl-ACP + NADP+  (cytosol)
   Genes: K7K_RS0107630

9. 5-methyl-3-hydroxy-hexanoyl-ACP hydro-lyase, EC 4.2.1.59
   5-methyl-3-hydroxy-hexanoyl-ACP -> 5-methyl-trans-hex-2-enoyl-ACP + H2O  (cytosol)

10. 5-methyl-trans-hex-2-enoyl-ACPNAD+ oxidoreductase (A-specific), EC 1.3.1.9
   5-methyl-trans-hex-2-enoyl-ACP + H+ + NADH -> 5-methyl-hexanoyl-ACP + NAD+  (cytosol)

11. 5-methyl-hexanoyl-ACPmalonyl-[acyl-carrier-protein] C-acyltransferase (decarboxylating), EC 2.3.1.41
   5-methyl-hexanoyl-ACP + H+ + Malonyl-[acyl-carrier protein] -> 7-methyl-3-oxo-octanoyl-ACP + acyl carrier protein + CO2  (cytosol)
   Genes: K7K_RS0107650 and K7K_RS0107625

12. 7-methyl-3-oxo-octanoyl-ACPNADP+ oxidoreductase, EC 1.1.1.100
   7-methyl-3-oxo-octanoyl-ACP + H+ + NADPH <-> 7-methyl-3-hydroxy-octanoyl-ACP + NADP+  (cytosol)
   Genes: K7K_RS0107630

13. 7-methyl-3-hydroxy-octanoyl-ACP hydro-lyase, EC 4.2.1.59
   7-methyl-3-hydroxy-octanoyl-ACP -> 7-methyl-trans-oct-2-enoyl-ACP + H2O  (cytosol)

14. 7-methyl-trans-oct-2-enoyl-ACPNAD+ oxidoreductase (A-specific), EC 1.3.1.9
   7-methyl-trans-oct-2-enoyl-ACP + H+ + NADH -> 7-methyl-octanoyl-ACP + NAD+  (cytosol)

15. 7-methyl-octanoyl-ACPmalonyl-[acyl-carrier-protein] C-acyltransferase (decarboxylating), EC 2.3.1.41
   7-methyl-octanoyl-ACP + H+ + Malonyl-[acyl-carrier protein] -> 9-methyl-3-oxo-decanoyl-ACP + acyl carrier protein + CO2  (cytosol)
   Genes: K7K_RS0107650 and K7K_RS0107625

16. 9-methyl-3-oxo-decanoyl-ACPNADP+ oxidoreductase, EC 1.1.1.100
   9-methyl-3-oxo-decanoyl-ACP + H+ + NADPH <-> 9-methyl-3-hydroxy-decanoyl-ACP + NADP+  (cytosol)
   Genes: K7K_RS0107630

17. 9-methyl-3-hydroxy-decanoyl-ACP hydro-lyase, EC 4.2.1.59
   9-methyl-3-hydroxy-decanoyl-ACP -> 9-methyl-trans-dec-2-enoyl-ACP + H2O  (cytosol)

18. 9-methyl-trans-dec-2-enoyl-ACPNAD+ oxidoreductase (A-specific), EC 1.3.1.9
   9-methyl-trans-dec-2-enoyl-ACP + H+ + NADH -> 9-methyl-decanoyl-ACP + NAD+  (cytosol)

19. 9-methyl-decanoyl-ACPmalonyl-[acyl-carrier-protein] C-acyltransferase (decarboxylating), EC 2.3.1.41
   9-methyl-decanoyl-ACP + H+ + Malonyl-[acyl-carrier protein] -> 11-methyl-3-oxo-dodecanoyl-ACP + acyl carrier protein + CO2  (cytosol)
   Genes: K7K_RS0107625 and K7K_RS0107650

20. 11-methyl-3-oxo-dodecanoyl-ACPNADP+ oxidoreductase, EC 1.1.1.100
   11-methyl-3-oxo-dodecanoyl-ACP + H+ + NADPH <-> 11-methyl-3-hydroxy-dodecanoyl-ACP + NADP+  (cytosol)
   Genes: K7K_RS0107630

21. 11-methyl-3-hydroxy-dodecanoyl-ACP hydro-lyase, EC 4.2.1.59
   11-methyl-3-hydroxy-dodecanoyl-ACP -> 11-methyl-trans-dodec-2-enoyl-ACP + H2O  (cytosol)

22. 11-methyl-trans-dodec-2-enoyl-ACPNAD+ oxidoreductase (A-specific), EC 1.3.1.9
   11-methyl-trans-dodec-2-enoyl-ACP + H+ + NADH -> 11-methyl-dodecanoyl-ACP + NAD+  (cytosol)

23. 11-methyl-dodecanoyl-ACPmalonyl-[acyl-carrier-protein] C-acyltransferase (decarboxylating), EC 2.3.1.41
   11-methyl-dodecanoyl-ACP + H+ + Malonyl-[acyl-carrier protein] -> 13-methyl-3-oxo-tetra-decanoyl-ACP + acyl carrier protein + CO2  (cytosol)
   Genes: K7K_RS0107625 and K7K_RS0107650

24. 13-methyl-3-oxo-tetra-decanoyl-ACPNADP+ oxidoreductase, EC 1.1.1.100
   13-methyl-3-oxo-tetra-decanoyl-ACP + H+ + NADPH <-> 13-methyl-3-hydroxy-tetra-decanoyl-ACP + NADP+  (cytosol)
   Genes: K7K_RS0107630

25. 13-methyl-3-hydroxy-tetra-decanoyl-ACP hydro-lyase, EC 4.2.1.59
   13-methyl-3-hydroxy-tetra-decanoyl-ACP -> 13-methyl-trans-tetra-dec-2-enoyl-ACP + H2O  (cytosol)

26. 13-methyl-trans-tetra-dec-2-enoyl-ACPNAD+ oxidoreductase (A-specific), EC 1.3.1.9
   13-methyl-trans-tetra-dec-2-enoyl-ACP + H+ + NADH -> 13-methyl-tetra-decanoyl-ACP + NAD+  (cytosol)

27. 13-methyl-tetra-decanoyl-ACPmalonyl-[acyl-carrier-protein] C-acyltransferase (decarboxylating), EC 2.3.1.41
   13-methyl-tetra-decanoyl-ACP + H+ + Malonyl-[acyl-carrier protein] -> 15-methyl-3-oxo-hexa-decanoyl-ACP + acyl carrier protein + CO2  (cytosol)
   Genes: K7K_RS0107625 and K7K_RS0107650

28. 15-methyl-3-oxo-hexa-decanoyl-ACPNADP+ oxidoreductase, EC 1.1.1.100
   15-methyl-3-oxo-hexa-decanoyl-ACP + H+ + NADPH <-> 15-methyl-3-hydroxy-hexa-decanoyl-ACP + NADP+  (cytosol)
   Genes: K7K_RS0107630

29. 15-methyl-3-hydroxy-hexa-decanoyl-ACP hydro-lyase, EC 4.2.1.59
   15-methyl-3-hydroxy-hexa-decanoyl-ACP -> 15-methyl-trans-hexa-dec-2-enoyl-ACP + H2O  (cytosol)

30. 15-methyl-trans-hexa-dec-2-enoyl-ACPNAD+ oxidoreductase (A-specific), EC 1.3.1.9
   15-methyl-trans-hexa-dec-2-enoyl-ACP + H+ + NADH -> 15-methyl-hexa-decanoyl-ACP + NAD+  (cytosol)

31. 4-methyl-3-oxo-hexanoyl-ACPmalonyl-[acyl-carrier-protein] C-acyltransferase (decarboxylating), EC 2.3.1.41
   2-methylbutanoyl-ACP,2-methylbutyryl-ACP + H+ + Malonyl-[acyl-carrier protein] -> 4-methyl-3-oxo-hexanoyl-ACP + acyl carrier protein + CO2  (cytosol)
   Genes: K7K_RS0107650 and K7K_RS0107625

32. 4-methyl-3-oxo-hexanoyl-ACPNADP+ oxidoreductase, EC 1.1.1.100
   4-methyl-3-oxo-hexanoyl-ACP + H+ + NADPH <-> 4-methyl-3-hydroxy-hexanoyl-ACP + NADP+  (cytosol)
   Genes: K7K_RS0107630

33. 4-methyl-3-hydroxy-hexanoyl-ACP hydro-lyase, EC 4.2.1.59
   4-methyl-3-hydroxy-hexanoyl-ACP -> 4-methyl-trans-hex-2-enoyl-ACP + H2O  (cytosol)

34. 4-methyl-trans-hex-2-enoyl-ACPNAD+ oxidoreductase (A-specific), EC 1.3.1.9
   4-methyl-trans-hex-2-enoyl-ACP + H+ + NADH -> 4-methyl-hexanoyl-ACP + NAD+  (cytosol)

35. 4-methyl-hexanoyl-ACPmalonyl-[acyl-carrier-protein] C-acyltransferase (decarboxylating), EC 2.3.1.41
   4-methyl-hexanoyl-ACP + H+ + Malonyl-[acyl-carrier protein] -> 6-methyl-3-oxo-octanoyl-ACP + acyl carrier protein + CO2  (cytosol)
   Genes: K7K_RS0107650 and K7K_RS0107625

36. 6-methyl-3-oxo-octanoyl-ACPNADP+ oxidoreductase, EC 1.1.1.100
   6-methyl-3-oxo-octanoyl-ACP + H+ + NADPH <-> 6-methyl-3-hydroxy-octanoyl-ACP + NADP+  (cytosol)
   Genes: K7K_RS0107630

37. 6-methyl-3-hydroxy-octanoyl-ACP hydro-lyase, EC 4.2.1.59
   6-methyl-3-hydroxy-octanoyl-ACP -> 6-methyl-trans-oct-2-enoyl-ACP + H2O  (cytosol)

38. 6-methyl-trans-oct-2-enoyl-ACPNAD+ oxidoreductase (A-specific), EC 1.3.1.9
   6-methyl-trans-oct-2-enoyl-ACP + H+ + NADH -> 6-methyl-octanoyl-ACP + NAD+  (cytosol)

39. 6-methyl-octanoyl-ACPmalonyl-[acyl-carrier-protein] C-acyltransferase (decarboxylating), EC 2.3.1.41
   6-methyl-octanoyl-ACP + H+ + Malonyl-[acyl-carrier protein] -> 8-methyl-3-oxo-decanoyl-ACP + acyl carrier protein + CO2  (cytosol)
   Genes: K7K_RS0107625 and K7K_RS0107650

40. 8-methyl-3-oxo-decanoyl-ACPNADP+ oxidoreductase, EC 1.1.1.100
   8-methyl-3-oxo-decanoyl-ACP + H+ + NADPH <-> 8-methyl-3-hydroxy-decanoyl-ACP + NADP+  (cytosol)
   Genes: K7K_RS0107630

41. 8-methyl-3-hydroxy-decanoyl-ACP hydro-lyase, EC 4.2.1.59
   8-methyl-3-hydroxy-decanoyl-ACP -> 8-methyl-trans-dec-2-enoyl-ACP + H2O  (cytosol)

42. 8-methyl-trans-dec-2-enoyl-ACPNAD+ oxidoreductase (A-specific), EC 1.3.1.9
   8-methyl-trans-dec-2-enoyl-ACP + H+ + NADH -> 8-methyl-decanoyl-ACP + NAD+  (cytosol)

43. 8-methyl-decanoyl-ACPmalonyl-[acyl-carrier-protein] C-acyltransferase (decarboxylating), EC 2.3.1.41
   8-methyl-decanoyl-ACP + H+ + Malonyl-[acyl-carrier protein] -> 10-methyl-3-oxo-dodecanoyl-ACP + acyl carrier protein + CO2  (cytosol)
   Genes: K7K_RS0107650 and K7K_RS0107625

44. 10-methyl-3-oxo-dodecanoyl-ACPNADP+ oxidoreductase, EC 1.1.1.100
   10-methyl-3-oxo-dodecanoyl-ACP + H+ + NADPH <-> 10-methyl-3-hydroxy-dodecanoyl-ACP + NADP+  (cytosol)
   Genes: K7K_RS0107630

45. 10-methyl-3-hydroxy-dodecanoyl-ACP hydro-lyase, EC 4.2.1.59
   10-methyl-3-hydroxy-dodecanoyl-ACP -> 10-methyl-trans-dodec-2-enoyl-ACP + H2O  (cytosol)

46. 10-methyl-trans-dodec-2-enoyl-ACPNAD+ oxidoreductase (A-specific), EC 1.3.1.9
   10-methyl-trans-dodec-2-enoyl-ACP + H+ + NADH -> 10-methyl-dodecanoyl-ACP + NAD+  (cytosol)

47. 10-methyl-dodecanoyl-ACPmalonyl-[acyl-carrier-protein] C-acyltransferase (decarboxylating), EC 2.3.1.41
   10-methyl-dodecanoyl-ACP + H+ + Malonyl-[acyl-carrier protein] -> 12-methyl-3-oxo-tetra-decanoyl-ACP + acyl carrier protein + CO2  (cytosol)
   Genes: K7K_RS0107650 and K7K_RS0107625

48. 12-methyl-3-oxo-tetra-decanoyl-ACPNADP+ oxidoreductase, EC 1.1.1.100
   12-methyl-3-oxo-tetra-decanoyl-ACP + H+ + NADPH <-> 12-methyl-3-hydroxy-tetra-decanoyl-ACP + NADP+  (cytosol)
   Genes: K7K_RS0107630

49. 12-methyl-3-hydroxy-tetra-decanoyl-ACP hydro-lyase, EC 4.2.1.59
   12-methyl-3-hydroxy-tetra-decanoyl-ACP -> 12-methyl-trans-tetra-dec-2-enoyl-ACP + H2O  (cytosol)

50. 12-methyl-trans-tetra-dec-2-enoyl-ACPNAD+ oxidoreductase (A-specific), EC 1.3.1.9
   12-methyl-trans-tetra-dec-2-enoyl-ACP + H+ + NADH -> 12-methyl-tetra-decanoyl-ACP + NAD+  (cytosol)

51. 12-methyl-tetra-decanoyl-ACPmalonyl-[acyl-carrier-protein] C-acyltransferase (decarboxylating), EC 2.3.1.41
   12-methyl-tetra-decanoyl-ACP + H+ + Malonyl-[acyl-carrier protein] -> 14-methyl-3-oxo-hexa-decanoyl-ACP + acyl carrier protein + CO2  (cytosol)
   Genes: K7K_RS0107625 and K7K_RS0107650

52. 14-methyl-3-oxo-hexa-decanoyl-ACPNADP+ oxidoreductase, EC 1.1.1.100
   14-methyl-3-oxo-hexa-decanoyl-ACP + H+ + NADPH <-> 14-methyl-3-hydroxy-hexa-decanoyl-ACP + NADP+  (cytosol)
   Genes: K7K_RS0107630

53. 14-methyl-3-hydroxy-hexa-decanoyl-ACP hydro-lyase, EC 4.2.1.59
   14-methyl-3-hydroxy-hexa-decanoyl-ACP -> 14-methyl-trans-hexa-dec-2-enoyl-ACP + H2O  (cytosol)

54. 14-methyl-trans-hexa-dec-2-enoyl-ACPNAD+ oxidoreductase (A-specific), EC 1.3.1.9
   14-methyl-trans-hexa-dec-2-enoyl-ACP + H+ + NADH -> 14-methyl-hexa-decanoyl-ACP + NAD+  (cytosol)

55. 4-methyl-pentanoyl-ACPmalonyl-[acyl-carrier-protein] C-acyltransferase (decarboxylating), EC 2.3.1.41
   4-methyl-pentanoyl-ACP + H+ + Malonyl-[acyl-carrier protein] -> 6-methyl-3-oxo-heptanoyl-ACP + acyl carrier protein + CO2  (cytosol)
   Genes: K7K_RS0107625 and K7K_RS0107650

56. 6-methyl-3-oxo-heptanoyl-ACPNADP+ oxidoreductase, EC 1.1.1.100
   6-methyl-3-oxo-heptanoyl-ACP + H+ + NADPH <-> 6-methyl-3-hydroxy-heptanoyl-ACP + NADP+  (cytosol)
   Genes: K7K_RS0107630

57. 6-methyl-heptanoyl-ACPmalonyl-[acyl-carrier-protein] C-acyltransferase (decarboxylating), EC 2.3.1.41
   6-methyl-heptanoyl-ACP + H+ + Malonyl-[acyl-carrier protein] -> 8-methyl-3-oxo-nonanoyl-ACP + acyl carrier protein + CO2  (cytosol)
   Genes: K7K_RS0107650 and K7K_RS0107625

58. 8-methyl-3-oxo-nonanoyl-ACPNADP+ oxidoreductase, EC 1.1.1.100
   8-methyl-3-oxo-nonanoyl-ACP + H+ + NADPH <-> 8-methyl-3-hydroxy-nonanoyl-ACP + NADP+  (cytosol)
   Genes: K7K_RS0107630

59. 8-methyl-nonanoyl-ACPmalonyl-[acyl-carrier-protein] C-acyltransferase (decarboxylating), EC 2.3.1.41
   8-methyl-nonanoyl-ACP + H+ + Malonyl-[acyl-carrier protein] -> 10-methyl-3-oxo-undecanoyl-ACP + acyl carrier protein + CO2  (cytosol)
   Genes: K7K_RS0107650 and K7K_RS0107625

60. 10-methyl-3-oxo-undecanoyl-ACPNADP+ oxidoreductase, EC 1.1.1.100
   10-methyl-3-oxo-undecanoyl-ACP + H+ + NADPH <-> 10-methyl-3-hydroxy-undecanoyl-ACP + NADP+  (cytosol)
   Genes: K7K_RS0107630

61. Fatty-Acid- Coenzyme A Ligase (Tetradecanoate), EC 6.2.1.3
   ATP + CoA + tetradecanoate (n-C14:0) -> AMP + Diphosphate + Tetradecanoyl-CoA (n-C14:0CoA)  (cytosol)
   Genes: K7K_RS0105945

62. C160 Fatty Acid Activation, EC 6.2.1.3
   ATP + CoA + Hexadecanoate (n-C16:0) -> AMP + Palmitoyl-CoA (n-C16:0CoA) + Diphosphate  (cytosol)
   Genes: K7K_RS0105945

63. Fatty-Acid- Coenzyme A Ligase (Hexadecenoate)
   ATP + CoA + Hexadecenoate (n-C16:1) <-> AMP + Hexadecenoyl-CoA (n-C16:1CoA) + Diphosphate  (cytosol)
   Genes: K7K_RS0105945

64. C180 Fatty Acid Activation, EC 6.2.1.3
   ATP + CoA + octadecanoate (n-C18:0) -> AMP + Diphosphate + Stearoyl-CoA (n-C18:0CoA)  (cytosol)
   Genes: K7K_RS0105945

65. C181 Fatty Acid Activation, EC 6.2.1.3
   ATP + CoA + octadecenoate (n-C18:1) -> AMP + Octadecenoyl-CoA (n-C18:1CoA) + Diphosphate  (cytosol)
   Genes: K7K_RS0105945

66. fatty-acid--CoA ligase (ANTEISO15), EC 6.2.1.3
   ATP + CoA + Fatty acid (Anteiso-C15:0) <-> fa4coa,Anteiso-C15:0 CoA Anteisopentadecanoyl-CoA + AMP + Diphosphate  (cytosol)
   Genes: K7K_RS0105945

67. fatty-acid--CoA ligase (ANTEISO17), EC 6.2.1.3
   ATP + CoA + Fatty acid (Anteiso-C17:0) <-> fa12coa,Anteiso-C17:0 CoA Anteisoheptadecanoyl-CoA + AMP + Diphosphate  (cytosol)
   Genes: K7K_RS0105945

68. fatty-acid--CoA ligase (ISO14), EC 6.2.1.3
   ATP + CoA + Fatty acid (Iso-C14:0) <-> AMP + fa1coa,Iso-C14:0 CoA Isotetradecanoyl-CoA + Diphosphate  (cytosol)
   Genes: K7K_RS0105945

69. fatty-acid--CoA ligase (ISO15), EC 6.2.1.3
   ATP + CoA + Fatty acid (Iso-C15:0) <-> AMP + fa3coa,Iso-C15:0 CoA Isopentadecanoyl-CoA + Diphosphate  (cytosol)
   Genes: K7K_RS0105945

70. fatty-acid--CoA ligase (ISO16), EC 6.2.1.3
   ATP + CoA + Fatty acid (iso-C16:0) <-> AMP + fa6coa,Iso-C16:0 CoA Isohexadecanoyl-CoA + Diphosphate  (cytosol)
   Genes: K7K_RS0105945

71. fatty-acid--CoA ligase (ISO17), EC 6.2.1.3
   ATP + CoA + Fatty acid (Iso-C17:0) <-> AMP + fa11coa, Iso-C17:0 CoA Isoheptadecanoyl-CoA + Diphosphate  (cytosol)
   Genes: K7K_RS0105945

72. beta-ketoacyl-ACP synthase, EC 2.3.1.41
   Acetyl-ACP + H+ + Malonyl-[acyl-carrier protein] -> acyl carrier protein + Acetoacetyl-ACP + CO2  (cytosol)
   Genes: K7K_RS0107650 and K7K_RS0107625

73. 3-oxoacyl-[acyl-carrier-protein] reductase (n-C4:0), EC 1.1.1.100
   Acetoacetyl-ACP + H+ + NADPH <-> (3R)-3-Hydroxyacyl-[acyl-carrier protein] + NADP+  (cytosol)
   Genes: K7K_RS0107630

74. 3-hydroxyacyl-[acyl-carrier-protein] dehydratase (n-C4:0), EC 4.2.1.59
   (3R)-3-Hydroxyacyl-[acyl-carrier protein] -> But-2-enoyl-[acyl-carrier protein] + H2O  (cytosol)

75. enoyl-[acyl-carrier-protein] reductase (NADH) (n-C4:0), EC 1.3.1.9
   But-2-enoyl-[acyl-carrier protein] + H+ + NADH -> Butyryl-ACP (n-C4:0ACP) + NAD+  (cytosol)

76. 3-oxoacyl-[acyl-carrier-protein] synthase (n-C6:0), EC 2.3.1.41
   Butyryl-ACP (n-C4:0ACP) + H+ + Malonyl-[acyl-carrier protein] -> 3-Oxohexanoyl-[acyl-carrier protein] + acyl carrier protein + CO2  (cytosol)
   Genes: K7K_RS0107625 and K7K_RS0107650

77. 3-oxoacyl-[acyl-carrier-protein] reductase (n-C6:0), EC 1.1.1.100
   3-Oxohexanoyl-[acyl-carrier protein] + H+ + NADPH <-> (R)-3-Hydroxyhexanoyl-[acyl-carrier protein] + NADP+  (cytosol)
   Genes: K7K_RS0107630

78. 3-hydroxyacyl-[acyl-carrier-protein] dehydratase (n-C6:0), EC 4.2.1.59
   (R)-3-Hydroxyhexanoyl-[acyl-carrier protein] -> H2O + trans-Hex-2-enoyl-[acyl-carrier protein]  (cytosol)

79. enoyl-[acyl-carrier-protein] reductase (NADH) (n-C6:0), EC 1.3.1.9
   H+ + NADH + trans-Hex-2-enoyl-[acyl-carrier protein] -> Hexanoyl-ACP (n-C6:0ACP) + NAD+  (cytosol)

80. 3-oxoacyl-[acyl-carrier-protein] synthase (n-C8:0), EC 2.3.1.41
   H+ + Hexanoyl-ACP (n-C6:0ACP) + Malonyl-[acyl-carrier protein] -> 3-Oxooctanoyl-[acyl-carrier protein] + acyl carrier protein + CO2  (cytosol)
   Genes: K7K_RS0107650 and K7K_RS0107625

81. 3-oxoacyl-[acyl-carrier-protein] reductase (n-C8:0), EC 1.1.1.100
   3-Oxooctanoyl-[acyl-carrier protein] + H+ + NADPH <-> (R)-3-Hydroxyoctanoyl-[acyl-carrier protein] + NADP+  (cytosol)
   Genes: K7K_RS0107630

82. 3-hydroxyacyl-[acyl-carrier-protein] dehydratase (n-C8:0), EC 4.2.1.59
   (R)-3-Hydroxyoctanoyl-[acyl-carrier protein] -> H2O + trans-Oct-2-enoyl-[acyl-carrier protein]  (cytosol)

83. enoyl-[acyl-carrier-protein] reductase (NADH) (n-C8:0), EC 1.3.1.9
   H+ + NADH + trans-Oct-2-enoyl-[acyl-carrier protein] -> NAD+ + Octanoyl-ACP (n-C8:0ACP)  (cytosol)

84. 3-oxoacyl-[acyl-carrier-protein] synthase (n-C10:0), EC 2.3.1.41
   H+ + Malonyl-[acyl-carrier protein] + Octanoyl-ACP (n-C8:0ACP) -> 3-Oxodecanoyl-[acyl-carrier protein] + acyl carrier protein + CO2  (cytosol)
   Genes: K7K_RS0107650 and K7K_RS0107625

85. 3-oxoacyl-[acyl-carrier-protein] reductase (n-C10:0), EC 1.1.1.100
   3-Oxodecanoyl-[acyl-carrier protein] + H+ + NADPH <-> (R)-3-Hydroxydecanoyl-[acyl-carrier protein] + NADP+  (cytosol)
   Genes: K7K_RS0107630

86. 3-hydroxyacyl-[acyl-carrier-protein] dehydratase (n-C10:0), EC 4.2.1.59
   (R)-3-Hydroxydecanoyl-[acyl-carrier protein] -> H2O + trans-Dec-2-enoyl-[acyl-carrier protein]  (cytosol)

87. enoyl-[acyl-carrier-protein] reductase (NADH) (n-C10:0), EC 1.3.1.9
   H+ + NADH + trans-Dec-2-enoyl-[acyl-carrier protein] -> Decanoyl-ACP (n-C10:0ACP) + NAD+  (cytosol)

88. 3-oxoacyl-[acyl-carrier-protein] synthase (n-C12:0), EC 2.3.1.41
   Decanoyl-ACP (n-C10:0ACP) + H+ + Malonyl-[acyl-carrier protein] -> 3-Oxododecanoyl-[acyl-carrier protein] + acyl carrier protein + CO2  (cytosol)
   Genes: K7K_RS0107650 and K7K_RS0107625

89. 3-oxoacyl-[acyl-carrier-protein] reductase (n-C12:0), EC 1.1.1.100
   3-Oxododecanoyl-[acyl-carrier protein] + H+ + NADPH <-> (R)-3-Hydroxydodecanoyl-[acyl-carrier protein] + NADP+  (cytosol)
   Genes: K7K_RS0107630

90. 3-hydroxyacyl-[acyl-carrier-protein] dehydratase (n-C12:0), EC 4.2.1.59
   (R)-3-Hydroxydodecanoyl-[acyl-carrier protein] -> H2O + trans-Dodec-2-enoyl-[acyl-carrier protein]  (cytosol)

91. enoyl-[acyl-carrier-protein] reductase (NADH) (n-C12:0), EC 1.3.1.9
   H+ + NADH + trans-Dodec-2-enoyl-[acyl-carrier protein] -> Dodecanoyl-ACP (n-C12:0ACP) + NAD+  (cytosol)

92. 3-oxoacyl-[acyl-carrier-protein] synthase (n-C14:0), EC 2.3.1.41
   Dodecanoyl-ACP (n-C12:0ACP) + H+ + Malonyl-[acyl-carrier protein] -> 3-Oxotetradecanoyl-[acyl-carrier protein] + acyl carrier protein + CO2  (cytosol)
   Genes: K7K_RS0107650 and K7K_RS0107625

93. 3-oxoacyl-[acyl-carrier-protein] reductase (n-C14:0), EC 1.1.1.100
   3-Oxotetradecanoyl-[acyl-carrier protein] + H+ + NADPH <-> (R)-3-Hydroxytetradecanoyl-[acyl-carrier protein] + NADP+  (cytosol)
   Genes: K7K_RS0107630

94. 3-hydroxyacyl-[acyl-carrier-protein] dehydratase (n-C14:0), EC 4.2.1.59
   (R)-3-Hydroxytetradecanoyl-[acyl-carrier protein] -> H2O + trans-Tetradec-2-enoyl-[acyl-carrier protein]  (cytosol)

95. enoyl-[acyl-carrier-protein] reductase (NADH) (n-C14:0), EC 1.3.1.9
   H+ + NADH + trans-Tetradec-2-enoyl-[acyl-carrier protein] -> Myristoyl-ACP (n-C14:0ACP) + NAD+  (cytosol)

96. 3-oxoacyl-[acyl-carrier-protein] synthase (n-C16:0), EC 2.3.1.41
   H+ + Malonyl-[acyl-carrier protein] + Myristoyl-ACP (n-C14:0ACP) -> 3-Oxohexadecanoyl-[acyl-carrier protein] + acyl carrier protein + CO2  (cytosol)
   Genes: K7K_RS0107625 and K7K_RS0107650

97. 3-oxoacyl-[acyl-carrier-protein] reductase (n-C16:0), EC 1.1.1.100
   3-Oxohexadecanoyl-[acyl-carrier protein] + H+ + NADPH <-> R-3-hydroxypalmitoyl-[acyl-carrier protein] + NADP+  (cytosol)
   Genes: K7K_RS0107630

98. 3-hydroxyacyl-[acyl-carrier-protein] dehydratase (n-C16:0), EC 4.2.1.59
   R-3-hydroxypalmitoyl-[acyl-carrier protein] -> H2O + trans-Hexadec-2-enoyl-[acyl-carrier protein]  (cytosol)

99. enoyl-[acyl-carrier-protein] reductase (NADH) (n-C16:0), EC 1.3.1.9
   H+ + NADH + trans-Hexadec-2-enoyl-[acyl-carrier protein] -> NAD+ + Palmitoyl-ACP (n-C16:0ACP)  (cytosol)

100. 3-oxoacyl-[acyl-carrier-protein] synthase (n-C18:0), EC 2.3.1.41
   H+ + Malonyl-[acyl-carrier protein] + Palmitoyl-ACP (n-C16:0ACP) -> 3-Oxooctadecanoyl-[acyl-carrier protein] + acyl carrier protein + CO2  (cytosol)
   Genes: K7K_RS0107625 and K7K_RS0107650

101. 3-oxoacyl-[acyl-carrier-protein] reductase (n-C18:0), EC 1.1.1.100
   3-Oxooctadecanoyl-[acyl-carrier protein] + H+ + NADPH <-> (R)-3-Hydroxyoctadecanoyl-[acyl-carrier protein] + NADP+  (cytosol)
   Genes: K7K_RS0107630

102. 3-hydroxyacyl-[acyl-carrier-protein] dehydratase (n-C18:0), EC 4.2.1.59
   (R)-3-Hydroxyoctadecanoyl-[acyl-carrier protein] -> H2O + trans-octadec-2-enoyl-[acyl-carrier protein]  (cytosol)

103. enoyl-[acyl-carrier-protein] reductase (NADH) (n-C18:0), EC 1.3.1.9
   H+ + NADH + trans-octadec-2-enoyl-[acyl-carrier protein] -> NAD+ + Octadecanoyl-ACP (n-C18:0ACP)  (cytosol)

104. Palmitoyl Coenzyme A Hydrolase
   docosanoylcoa + H2O <-> CoA + Behenic acid + H+  (cytosol)
   Genes: K7K_RS0100485 or WP_019805010.1

105. Palmitoyl Coenzyme A Hydrolase, EC 3.1.2.2
   H2O + tetracosanoyl-CoA (n-C24:0CoA) <-> CoA + H+ + lignocerate  (cytosol)
   Genes: K7K_RS0100485 or WP_019805010.1

106. RE3237
   H2O + nervonyl coenzyme A <-> CoA + H+ + nervonate  (cytosol)
   Genes: K7K_RS0100485 or WP_019805010.1

107. RE3238
   11-cis-eicosenoyl-CoA + H2O <-> Eicosenoic acid + CoA + H+  (cytosol)
   Genes: WP_019805010.1 or K7K_RS0100485

108. RE3239
   cis-13-docosenoyl-CoA + H2O <-> CoA + docosenoic acid (C22:1) + H+  (cytosol)
   Genes: WP_019805010.1 or K7K_RS0100485

Genes: K7K_RS0107630, K7K_RS0107650, K7K_RS0107625, K7K_RS0105945, K7K_RS0100485, WP_019805010.1

Subsystem: Fatty acid synthesis